One subsystem of Path2Models BMID000000142724, a genome-scale metabolic model of Riemerella anatipestifer (strain ATCC 11845 / DSM 15868 / JCM 9532 / NCTC 11014): 4 reactions and 5 genes.
The model assigns no subsystems; reactions are grouped by the KEGG pathway of their KEGG reaction, so a group may be only a fragment of its pathway. Arrows are two-way because the pipeline did not curate directions.

- H(+) + dTDP-4-dehydro-6-deoxy-L-mannose(2-) + NADPH ⇌ NADP(+) + dTDP-6-deoxy-beta-L-mannose in the intracellular. dTDP-6-deoxy-L-talose:NADP+ 4-oxidoreductase (EC 1.1.1.133, 1.1.1.134), encoded by RA0C_1323.
- dTDP-4-dehydro-6-deoxy-L-mannose(2-) ⇌ dTDP-4-dehydro-6-deoxy-alpha-D-glucose in the intracellular. dTDP-4-dehydro-6-deoxy-D-glucose 3,5-epimerase (EC 5.1.3.13), encoded by RA0C_0974.
- H2O + dTDP-4-dehydro-6-deoxy-alpha-D-glucose ⇌ dTDP-alpha-D-glucose in the intracellular. dTDPglucose 4,6-hydro-lyase (EC 4.2.1.46), encoded by RA0C_0973.
- H(+) + diphosphate(3-) + dTDP-alpha-D-glucose ⇌ H(+) + dTTP(3-) + alpha-D-glucose 1-phosphate(2-) in the intracellular. dTTP:alpha-D-glucose-1-phosphate thymidylyltransferase (EC 2.7.7.24, 2.7.7.33), encoded by RA0C_0972 or RA0C_1728.

Genes: RA0C_1323, RA0C_0974, RA0C_0973, RA0C_0972, RA0C_1728

Subsystem: Polyketide sugar unit biosynthesis